PHAs Metabolism in an organism or community that the file does not name
Subsystem of SRR9206025.asm1 (Gibbons-Lab/2021_microbiome_course_data), a genome-scale metabolic model of an organism or community that the file does not name. It holds 95 reactions and 3 genes.
The model file names no subsystems; reactions are grouped by the subsystem or pathway that their identifiers have in BiGG, VMH, KEGG or MetaCyc, so a group may be only a fragment of its pathway.

1. 3 Hydroxyacyl ACPCoA Transacylase
   (R)-3-Hydroxyoctanoyl-[acyl-carrier protein] + Coenzyme A ⇌ Acyl carrier protein + (R)-Hydroxyoctanoyl-CoA  (cytosol)

2. 3 hydroxyacyl Coa dehydratase   3R  3 hydroxyoctanoyl CoA
   (R)-Hydroxyoctanoyl-CoA ⇌ H2O + Trans-Oct-2-enoyl-CoA  (cytosol)
   Genes: k141_97_101

3. R hydroxy acyl CoA thioesterase  C80
   (R)-Hydroxyoctanoyl-CoA + H2O → 3 hydroxyoctanoic acid + Coenzyme A + H+  (cytosol)

4. R 3 Hydroxyacid Acyl CoA Synthetase  C80
   3 hydroxyoctanoic acid + ATP + Coenzyme A → (R)-Hydroxyoctanoyl-CoA + AMP + Diphosphate  (cytosol)
   Genes: k141_6_41

5. 3R  3 Hydroxyacyl CoANADP oxidoreductase, EC 1.1.1.36
   3-Oxooctanoyl-CoA + H+ + Nicotinamide adenine dinucleotide phosphate - reduced ⇌ (R)-Hydroxyoctanoyl-CoA + Nicotinamide adenine dinucleotide phosphate  (cytosol)
   Genes: k141_28_87

6. R 3 Hydroxyacid Acyl CoA Synthetase  C40
   ATP + (R)-3-Hydroxybutanoate + Coenzyme A → (R)-3-Hydroxybutyryl-CoA + AMP + Diphosphate  (cytosol)
   Genes: k141_6_41

7. 3R  3 Hydroxyacyl CoANADP oxidoreductase, EC 1.1.1.36
   3-Oxodecanoyl-CoA + H+ + Nicotinamide adenine dinucleotide phosphate - reduced ⇌ (R)-Hydroxydecanoyl-CoA + Nicotinamide adenine dinucleotide phosphate  (cytosol)
   Genes: k141_28_87

8. 3 hydroxyacyl Coa dehydratase   3R  3 hydroxydecanoyl CoA
   (R)-Hydroxydecanoyl-CoA ⇌ Trans-Dec-2-enoyl-CoA + H2O  (cytosol)
   Genes: k141_97_101

9. R hydroxy acyl CoA thioesterase  C100
   (R)-Hydroxydecanoyl-CoA + H2O → 3 hydroxydecanoic acid + Coenzyme A + H+  (cytosol)

10. R 3 Hydroxyacid Acyl CoA Synthetase  C100
   3 hydroxydecanoic acid + ATP + Coenzyme A → (R)-Hydroxydecanoyl-CoA + AMP + Diphosphate  (cytosol)
   Genes: k141_6_41

11. 3R  3 Hydroxyacyl CoANADP oxidoreductase
   3 oxo 4Z decenoyl CoA + H+ + Nicotinamide adenine dinucleotide phosphate - reduced ⇌ 3 Hydroxy 4Z decenoyl CoA + Nicotinamide adenine dinucleotide phosphate  (cytosol)
   Genes: k141_28_87

12. 3 hydroxyacyl Coa dehydratase   R  3 hydroxy  4Z  decenyl CoA
   3 Hydroxy 4Z decenoyl CoA ⇌ 2 trans 4 cis decadienoyl CoA + H2O  (cytosol)
   Genes: k141_97_101

13. R hydroxy phenyl acyl CoA thioesterase  C101
   3 Hydroxy 4Z decenoyl CoA + H2O → 3 Hydroxy 4Z decenic acid + Coenzyme A + H+  (cytosol)

14. R 3 Hydroxyacid Acyl CoA Synthetase  C101
   3 Hydroxy 4Z decenic acid + ATP + Coenzyme A → 3 Hydroxy 4Z decenoyl CoA + AMP + Diphosphate  (cytosol)
   Genes: k141_6_41

15. R  Hydroxyacyl CoANADP oxidoreductase
   3-Oxododecanoyl-CoA + H+ + Nicotinamide adenine dinucleotide phosphate - reduced ⇌ (R)-3-Hydroxydodecanoyl-CoA + Nicotinamide adenine dinucleotide phosphate  (cytosol)
   Genes: k141_28_87

16. 3 hydroxyacyl Coa dehydratase   3R  3 hydroxydodecanoyl CoA
   (R)-3-Hydroxydodecanoyl-CoA ⇌ Trans-Dodec-2-enoyl-CoA + H2O  (cytosol)
   Genes: k141_97_101

17. R hydroxy acyl CoA thioesterase  C120
   (R)-3-Hydroxydodecanoyl-CoA + H2O → 3 Hydroxydodecanoic acid + Coenzyme A + H+  (cytosol)

18. R 3 Hydroxyacid Acyl CoA Synthetase  C120
   3 Hydroxydodecanoic acid + ATP + Coenzyme A → (R)-3-Hydroxydodecanoyl-CoA + AMP + Diphosphate  (cytosol)
   Genes: k141_6_41

19. R  Hydroxyacyl CoANADP oxidoreductase
   3 oxo 5Z dodedecenyl CoA + H+ + Nicotinamide adenine dinucleotide phosphate - reduced ⇌ (R)-Hydroxydodecanoyl-5-en-CoA + Nicotinamide adenine dinucleotide phosphate  (cytosol)
   Genes: k141_28_87

20. 3 hydroxyacyl Coa dehydratase   3R  3 hydroxy  5Z  dodedecenyl CoA
   (R)-Hydroxydodecanoyl-5-en-CoA ⇌ Trans cis dodedeca 2 5 dienoyl CoA + H2O  (cytosol)
   Genes: k141_97_101

21. R hydroxy acyl CoA thioesterase  C121
   (R)-Hydroxydodecanoyl-5-en-CoA + H2O → 3 Hydroxydodecanoic 5 en acid + Coenzyme A + H+  (cytosol)

22. R 3 Hydroxyacid Acyl CoA Synthetase  C121
   3 Hydroxydodecanoic 5 en acid + ATP + Coenzyme A → (R)-Hydroxydodecanoyl-5-en-CoA + AMP + Diphosphate  (cytosol)
   Genes: k141_6_41

23. R  Hydroxyacyl CoANADP oxidoreductase
   3 oxo 6Z dodedecenyl CoA + H+ + Nicotinamide adenine dinucleotide phosphate - reduced ⇌ 3 hydroxy 6Z dodedecenyl CoA + Nicotinamide adenine dinucleotide phosphate  (cytosol)
   Genes: k141_28_87

24. 3 hydroxyacyl Coa dehydratase   R  3 hydroxy  6Z  dodedecenyl CoA
   3 hydroxy 6Z dodedecenyl CoA ⇌ Trans cis dodedec 2 6 dienoyl CoA + H2O  (cytosol)
   Genes: k141_97_101

25. R hydroxy acyl CoA thioesterase  C121d6
   3 hydroxy 6Z dodedecenyl CoA + H2O → 3 Hydroxydodecanoic 6 en acid + Coenzyme A + H+  (cytosol)

26. R 3 Hydroxyacid Acyl CoA Synthetase  C121d6
   3 Hydroxydodecanoic 6 en acid + ATP + Coenzyme A → 3 hydroxy 6Z dodedecenyl CoA + AMP + Diphosphate  (cytosol)
   Genes: k141_6_41

27. 3R  3 Hydroxyacyl CoANADP oxidoreductase, EC 1.1.1.36
   3-Oxotetradecanoyl-CoA + H+ + Nicotinamide adenine dinucleotide phosphate - reduced ⇌ (R)-3-hydroxytetradecanoyl-coa + Nicotinamide adenine dinucleotide phosphate  (cytosol)
   Genes: k141_28_87

28. 3 hydroxyacyl Coa dehydratase   3R  3 hydroxytetradecanoyl CoA
   (R)-3-hydroxytetradecanoyl-coa ⇌ H2O + Trans-Tetradec-2-enoyl-CoA  (cytosol)
   Genes: k141_97_101

29. R hydroxy acyl CoA thioesterase  C140
   (R)-3-hydroxytetradecanoyl-coa + H2O → 3 Hydroxytetradecanoic acid + Coenzyme A + H+  (cytosol)

30. R 3 Hydroxyacid Acyl CoA Synthetase  C140
   3 Hydroxytetradecanoic acid + ATP + Coenzyme A → (R)-3-hydroxytetradecanoyl-coa + AMP + Diphosphate  (cytosol)
   Genes: k141_6_41

31. R  Hydroxyacyl CoANADP oxidoreductase
   3 oxo 5Z tetradecenyl CoA + H+ + Nicotinamide adenine dinucleotide phosphate - reduced ⇌ 3 hydroxy 5Z tetradecenyl CoA + Nicotinamide adenine dinucleotide phosphate  (cytosol)
   Genes: k141_28_87

32. 3 hydroxyacyl Coa dehydratase   3R  3 hydroxy  5Z  tetradecenyl CoA
   3 hydroxy 5Z tetradecenyl CoA ⇌ H2O + Trans cis tetradeca 2 5 dienoyl CoA  (cytosol)
   Genes: k141_97_101

33. R hydroxy acyl CoA thioesterase  C141
   3 hydroxy 5Z tetradecenyl CoA + H2O → 3 hydroxy 5Z tetradecenic acid + Coenzyme A + H+  (cytosol)

34. R 3 Hydroxyacid Acyl CoA Synthetase  C141
   3 hydroxy 5Z tetradecenic acid + ATP + Coenzyme A → 3 hydroxy 5Z tetradecenyl CoA + AMP + Diphosphate  (cytosol)
   Genes: k141_6_41

35. R  Hydroxyacyl CoANADP oxidoreductase
   3 oxo 7Z tetradecenyl CoA + H+ + Nicotinamide adenine dinucleotide phosphate - reduced ⇌ (R)-3-hydroxy-cis-myristol-7-eoyl-CoA + Nicotinamide adenine dinucleotide phosphate  (cytosol)
   Genes: k141_28_87

36. 3 hydroxyacyl Coa dehydratase   3R  3 hydroxy  7Z  tetradecenyl CoA
   (R)-3-hydroxy-cis-myristol-7-eoyl-CoA ⇌ H2O + Trans cis tetradeca 2 7 dienoyl CoA  (cytosol)
   Genes: k141_97_101

37. R hydroxy acyl CoA thioesterase  C141
   (R)-3-hydroxy-cis-myristol-7-eoyl-CoA + H2O → 3 hydroxy cis myristol 7 en + Coenzyme A + H+  (cytosol)

38. R 3 Hydroxyacid Acyl CoA Synthetase  C141
   3 hydroxy cis myristol 7 en + ATP + Coenzyme A → (R)-3-hydroxy-cis-myristol-7-eoyl-CoA + AMP + Diphosphate  (cytosol)
   Genes: k141_6_41

39. R  Hydroxyacyl CoANADP oxidoreductase
   3 oxo 5Z 8Z tetradec dienyl CoA + H+ + Nicotinamide adenine dinucleotide phosphate - reduced ⇌ 3 hydroxy 5Z 8Z tetradecedienyl CoA + Nicotinamide adenine dinucleotide phosphate  (cytosol)
   Genes: k141_28_87

40. 3 hydroxyacyl Coa dehydratase   3R  3 hydroxy 5Z 8Z  tetradecedienyl CoA
   3 hydroxy 5Z 8Z tetradecedienyl CoA ⇌ H2O + Trans cis cis tetradec 2 5 8 trienoyl CoA  (cytosol)
   Genes: k141_97_101

41. R hydroxy acyl CoA thioesterase  C142
   3 hydroxy 5Z 8Z tetradecedienyl CoA + H2O → 3 hydroxy 5Z 8Z tetradecedienic acid + Coenzyme A + H+  (cytosol)

42. R 3 Hydroxyacid Acyl CoA Synthetase  C142
   3 hydroxy 5Z 8Z tetradecedienic acid + ATP + Coenzyme A → 3 hydroxy 5Z 8Z tetradecedienyl CoA + AMP + Diphosphate  (cytosol)
   Genes: k141_6_41

43. 3R  3 Hydroxyacyl CoANADP oxidoreductase, EC 1.1.1.36
   3-Oxohexanoyl-CoA + H+ + Nicotinamide adenine dinucleotide phosphate - reduced ⇌ (R)-Hydroxyhexanoyl-CoA + Nicotinamide adenine dinucleotide phosphate  (cytosol)
   Genes: k141_28_87

44. 3 hydroxyacyl Coa dehydratase   3R  3 hydroxyhexanoyl CoA
   (R)-Hydroxyhexanoyl-CoA ⇌ H2O + Trans-Hex-2-enoyl-CoA  (cytosol)
   Genes: k141_97_101

45. R hydroxy acyl CoA thioesterase  C60
   (R)-Hydroxyhexanoyl-CoA + H2O → 3 hydroxyhexanoic acid + Coenzyme A + H+  (cytosol)

46. R 3 Hydroxyacid Acyl CoA Synthetase  C60
   3 hydroxyhexanoic acid + ATP + Coenzyme A → (R)-Hydroxyhexanoyl-CoA + AMP + Diphosphate  (cytosol)
   Genes: k141_6_41

47. 3R  3 Hydroxyacyl CoANADP oxidoreductase
   3 oxoheptanoyl CoA + H+ + Nicotinamide adenine dinucleotide phosphate - reduced ⇌ 3 Hydroxyheptanoyl CoA + Nicotinamide adenine dinucleotide phosphate  (cytosol)
   Genes: k141_28_87

48. 3 hydroxyacyl Coa dehydratase   3R  3 hydroxyheptanoyl CoA
   3 Hydroxyheptanoyl CoA ⇌ H2O + Hep 2 enoyl CoA  (cytosol)
   Genes: k141_97_101

49. R hydroxy acyl CoA thioesterase  C70
   3 Hydroxyheptanoyl CoA + H2O → 3 hydroxyheptanoic acid + Coenzyme A + H+  (cytosol)

50. R 3 Hydroxyacid Acyl CoA Synthetase  C70
   3 hydroxyheptanoic acid + ATP + Coenzyme A → 3 Hydroxyheptanoyl CoA + AMP + Diphosphate  (cytosol)
   Genes: k141_6_41

51. 3R  3 Hydroxyacyl CoANADP oxidoreductase
   3 Oxononanoyl CoA + H+ + Nicotinamide adenine dinucleotide phosphate - reduced ⇌ 3 Hydroxynonanoyl CoA + Nicotinamide adenine dinucleotide phosphate  (cytosol)
   Genes: k141_28_87

52. 3 hydroxyacyl Coa dehydratase   3R  3 hydroxynonanoyl CoA
   3 Hydroxynonanoyl CoA ⇌ H2O + Nona 2 enoyl CoA  (cytosol)
   Genes: k141_97_101

53. R hydroxy acyl CoA thioesterase  C90
   3 Hydroxynonanoyl CoA + H2O → 3 hydroxynonanoic acid + Coenzyme A + H+  (cytosol)

54. R 3 Hydroxyacid Acyl CoA Synthetase  C90
   3 hydroxynonanoic acid + ATP + Coenzyme A → 3 Hydroxynonanoyl CoA + AMP + Diphosphate  (cytosol)
   Genes: k141_6_41

55. R  Hydroxyacyl CoANADP oxidoreductase
   3 Oxophenyldecanoyl CoA + H+ + Nicotinamide adenine dinucleotide phosphate - reduced ⇌ 3 Hydroxyphenyldecanoyl CoA + Nicotinamide adenine dinucleotide phosphate  (cytosol)
   Genes: k141_28_87

56. 3 hydroxyacyl Coa dehydratase   3R  3 hydroxyphenyldecanoyl CoA
   3 Hydroxyphenyldecanoyl CoA ⇌ H2O + Phenyl deca 2 enoyl CoA  (cytosol)
   Genes: k141_97_101

57. R hydroxy phenyl acyl CoA thioesterase  Phenyl C100
   3 Hydroxyphenyldecanoyl CoA + H2O → 3 Hydroxy 10 phenyldecanoic acid + Coenzyme A + H+  (cytosol)

58. R 3 Hydroxyacid Acyl CoA Synthetase  Phenyl C100
   3 Hydroxy 10 phenyldecanoic acid + ATP + Coenzyme A → 3 Hydroxyphenyldecanoyl CoA + AMP + Diphosphate  (cytosol)
   Genes: k141_6_41

59. R  Hydroxyacyl CoANADP oxidoreductase
   3 Oxophenylbutanoyl CoA + H+ + Nicotinamide adenine dinucleotide phosphate - reduced ⇌ 3 Hydroxyphenylbutanoyl CoA + Nicotinamide adenine dinucleotide phosphate  (cytosol)
   Genes: k141_28_87

60. 3 hydroxyacyl Coa dehydratase   3R  3 hydroxyphenylbutanoyl CoA
   3 Hydroxyphenylbutanoyl CoA ⇌ H2O + 4 Phenyl but 2 enoyl CoA  (cytosol)
   Genes: k141_97_101

61. R hydroxy phenyl acyl CoA thioesterase  Phenyl C40
   3 Hydroxyphenylbutanoyl CoA + H2O → 3 Hydroxyphenylbutanoic acid + Coenzyme A + H+  (cytosol)

62. R 3 Hydroxyacid Acyl CoA Synthetase  Phenyl C40
   3 Hydroxyphenylbutanoic acid + ATP + Coenzyme A → 3 Hydroxyphenylbutanoyl CoA + AMP + Diphosphate  (cytosol)
   Genes: k141_6_41

63. R  Hydroxyacyl CoANADP oxidoreductase
   3 Oxophenylpentanoyl CoA + H+ + Nicotinamide adenine dinucleotide phosphate - reduced ⇌ 3 Hydroxyphenylpentanoyl CoA + Nicotinamide adenine dinucleotide phosphate  (cytosol)
   Genes: k141_28_87

64. 3 hydroxyacyl Coa dehydratase   3R  3 hydroxyphenylpentanoyl CoA
   3 Hydroxyphenylpentanoyl CoA ⇌ H2O + Phenyl pent 2 enoyl CoA  (cytosol)
   Genes: k141_97_101

65. R hydroxy phenyl acyl CoA thioesterase  Phenyl C50
   3 Hydroxyphenylpentanoyl CoA + H2O → 3 Hydroxy 5 phenylpentanoic acic + Coenzyme A + H+  (cytosol)

66. R 3 Hydroxyacid Acyl CoA Synthetase  Phenyl C50
   3 Hydroxy 5 phenylpentanoic acic + ATP + Coenzyme A → 3 Hydroxyphenylpentanoyl CoA + AMP + Diphosphate  (cytosol)
   Genes: k141_6_41

67. R  Hydroxyacyl CoANADP oxidoreductase
   3 Oxophenylhexanoyl CoA + H+ + Nicotinamide adenine dinucleotide phosphate - reduced ⇌ 3 Hydroxyphenylhexanoyl CoA + Nicotinamide adenine dinucleotide phosphate  (cytosol)
   Genes: k141_28_87

68. 3 hydroxyacyl Coa dehydratase   3R  3 hydroxyphenylhexanoyl CoA
   3 Hydroxyphenylhexanoyl CoA ⇌ H2O + Phenyl hexa 2 enoyl CoA  (cytosol)
   Genes: k141_97_101

69. R hydroxy phenyl acyl CoA thioesterase  Phenyl C60
   3 Hydroxyphenylhexanoyl CoA + H2O → 3 Hydroxy 6 phenylhexanoic acid + Coenzyme A + H+  (cytosol)

70. R 3 Hydroxyacid Acyl CoA Synthetase  Phenyl C60
   3 Hydroxy 6 phenylhexanoic acid + ATP + Coenzyme A → 3 Hydroxyphenylhexanoyl CoA + AMP + Diphosphate  (cytosol)
   Genes: k141_6_41

71. R  Hydroxyacyl CoANADP oxidoreductase
   3 Oxophenylheptanoyl CoA + H+ + Nicotinamide adenine dinucleotide phosphate - reduced ⇌ 3 Hydroxyphenylheptanoyl CoA + Nicotinamide adenine dinucleotide phosphate  (cytosol)
   Genes: k141_28_87

72. 3 hydroxyacyl Coa dehydratase   3R  3 hydroxyphenylheptanoyl CoA
   3 Hydroxyphenylheptanoyl CoA ⇌ H2O + Phenyl hepta 2 enoyl CoA  (cytosol)
   Genes: k141_97_101

73. R hydroxy phenyl acyl CoA thioesterase  Phenyl C70
   3 Hydroxyphenylheptanoyl CoA + H2O → 3 Hydroxy 7 phenylheptanoic acid + Coenzyme A + H+  (cytosol)

74. R 3 Hydroxyacid Acyl CoA Synthetase  Phenyl C70
   3 Hydroxy 7 phenylheptanoic acid + ATP + Coenzyme A → 3 Hydroxyphenylheptanoyl CoA + AMP + Diphosphate  (cytosol)
   Genes: k141_6_41

75. R  Hydroxyacyl CoANADP oxidoreductase
   3 Oxophenyloctanoyl CoA + H+ + Nicotinamide adenine dinucleotide phosphate - reduced ⇌ 3 Hydroxyphenyloctanoyl CoA + Nicotinamide adenine dinucleotide phosphate  (cytosol)
   Genes: k141_28_87

76. 3 hydroxyacyl Coa dehydratase   3R  3 hydroxyphenyloctanoyl CoA
   3 Hydroxyphenyloctanoyl CoA ⇌ H2O + Phenyl octa 2 enoyl CoA  (cytosol)
   Genes: k141_97_101

77. R hydroxy phenyl acyl CoA thioesterase  Phenyl C80
   3 Hydroxyphenyloctanoyl CoA + H2O → 3 Hydroxy 8 phenyloctanoic acid + Coenzyme A + H+  (cytosol)

78. R 3 Hydroxyacid Acyl CoA Synthetase  Phenyl C80
   3 Hydroxy 8 phenyloctanoic acid + ATP + Coenzyme A → 3 Hydroxyphenyloctanoyl CoA + AMP + Diphosphate  (cytosol)
   Genes: k141_6_41

79. R  Hydroxyacyl CoANADP oxidoreductase
   3 Oxophenylnonanoyl CoA + H+ + Nicotinamide adenine dinucleotide phosphate - reduced ⇌ 3 Hydroxyphenylnonanoyl CoA + Nicotinamide adenine dinucleotide phosphate  (cytosol)
   Genes: k141_28_87

80. 3 hydroxyacyl Coa dehydratase   3R  3 hydroxyphenylnonanoyl CoA
   3 Hydroxyphenylnonanoyl CoA ⇌ H2O + Phenyl nona 2 enoyl CoA  (cytosol)
   Genes: k141_97_101

81. R hydroxy phenyl acyl CoA thioesterase  Phenyl C90
   3 Hydroxyphenylnonanoyl CoA + H2O → 3 Hydroxy 9 phenylnonanoic acid + Coenzyme A + H+  (cytosol)

82. R 3 Hydroxyacid Acyl CoA Synthetase  Phenyl C90
   3 Hydroxy 9 phenylnonanoic acid + ATP + Coenzyme A → 3 Hydroxyphenylnonanoyl CoA + AMP + Diphosphate  (cytosol)
   Genes: k141_6_41

83. R  Hydroxyacyl CoANADP oxidoreductase
   3 Oxo 6 acetylthiohexanoyl CoA + H+ + Nicotinamide adenine dinucleotide phosphate - reduced ⇌ 3 Hydroxy 6 acetylthiohexanoyl CoA + Nicotinamide adenine dinucleotide phosphate  (cytosol)
   Genes: k141_28_87

84. 3 hydroxyacyl Coa dehydratase   3R  3 hydroxy 6 acetylthiohexanoyl CoA
   3 Hydroxy 6 acetylthiohexanoyl CoA ⇌ 6 acetylthiohex 2 enoyl CoA + H2O  (cytosol)
   Genes: k141_97_101

85. R hydroxy acetylthio acyl CoA thioesterase  Acetylthio C60
   3 Hydroxy 6 acetylthiohexanoyl CoA + H2O → 3 Hydroxy 6acetylthiohexanoic acid + Coenzyme A + H+  (cytosol)

86. R 3 Hydroxyacid Acyl CoA Synthetase  Acetylthio C60
   3 Hydroxy 6acetylthiohexanoic acid + ATP + Coenzyme A → 3 Hydroxy 6 acetylthiohexanoyl CoA + AMP + Diphosphate  (cytosol)
   Genes: k141_6_41

87. R 3 Hydroxyacid Acyl CoA Synthetase  C160
   3 Hydroxyhexadecanoic acid + ATP + Coenzyme A → 3 Hydroxyhexadecanoyl CoA + AMP + Diphosphate  (cytosol)
   Genes: k141_6_41

88. 3 hydroxyacyl Coa dehydratase   3R  3 hydroxyhexadecanoyl CoA
   3 Hydroxyhexadecanoyl CoA ⇌ H2O + Trans-Hexadec-2-enoyl-CoA  (cytosol)
   Genes: k141_97_101

89. R hydroxy acyl CoA thioesterase  C160
   3 Hydroxyhexadecanoyl CoA + H2O → 3 Hydroxyhexadecanoic acid + Coenzyme A + H+  (cytosol)

90. R 3 Hydroxyacid Acyl CoA Synthetase  C50
   3 Hydroxypentanoic acid + ATP + Coenzyme A → 3 Hydroxpypentoyl CoA + AMP + Diphosphate  (cytosol)
   Genes: k141_6_41

91. 3 hydroxyacyl Coa dehydratase   3R  3 hydroxypentanoyl CoA
   3 Hydroxpypentoyl CoA ⇌ H2O + Pent-2-enoyl-CoA  (cytosol)
   Genes: k141_97_101

92. R hydroxy acyl CoA thioesterase  C50
   3 Hydroxpypentoyl CoA + H2O → 3 Hydroxypentanoic acid + Coenzyme A + H+  (cytosol)

93. R 3 Hydroxyacid Acyl CoA Synthetase  Acetylthio C40
   3 Hydroxy 4 acetylthiobutanoic acid + ATP + Coenzyme A → 3 Hydroxy 4 acetylthiobutanyl CoA + AMP + Diphosphate  (cytosol)
   Genes: k141_6_41

94. 3 hydroxyacyl Coa dehydratase   3R  3 hydroxy 4 acetylthiobutanoyl CoA
   3 Hydroxy 4 acetylthiobutanyl CoA ⇌ 4 acetylthiobut 2 enoyl CoA + H2O  (cytosol)
   Genes: k141_97_101

95. R hydroxy acetylthio acyl CoA thioesterase  Acetylthio C40
   3 Hydroxy 4 acetylthiobutanyl CoA + H2O → 3 Hydroxy 4 acetylthiobutanoic acid + Coenzyme A + H+  (cytosol)

Genes: k141_6_41, k141_97_101, k141_28_87